Generated by homology with MetaCyc database (JunGeng/Microbiota-D3), a genome-scale metabolic model of Lachnospiraceae bacterium: subsystems with one or two reactions (part 3 of 5)

- 2-oxoglutarate + L-leucine <-> 4-methyl-2-oxopentanoate + L-glutamate in the system. L-leucine:2-oxoglutarate aminotransferase;leucine aminotransferase;leucine transaminase (EC 2.6.1.6, 2.6.1.42), encoded by WP_009251127.1.
- 4-methyl-2-oxopentanoate + coenzyme A + NAD+ -> CO2 + isovaleryl-CoA + NADH in the system. 4-methyl-2-oxopentanoate dehydrogenase (EC 1.2.1.25), encoded by WP_009251591.1 or WP_009255906.1.
Subsystem: L-leucine degradation I

- 2-oxoglutarate + L-leucine <-> 4-methyl-2-oxopentanoate + L-glutamate in the system. L-leucine:2-oxoglutarate aminotransferase;leucine aminotransferase;leucine transaminase (EC 2.6.1.6, 2.6.1.42), encoded by WP_009251127.1.
Subsystem: L-leucine degradation III

- 2-oxoglutarate + L-leucine <-> 4-methyl-2-oxopentanoate + L-glutamate in the system. L-leucine:2-oxoglutarate aminotransferase;leucine aminotransferase;leucine transaminase (EC 2.6.1.6, 2.6.1.42), encoded by WP_009251127.1.
Subsystem: L-leucine degradation IV (Stickland reaction)

- 2-oxoglutarate + L-isoleucine <-> (S)-3-methyl-2-oxopentanoate + L-glutamate in the system. branched-chain-amino-acid aminotransferase;isoleucine transaminase;L-isoleucine:2-oxoglutarate aminotransferase (EC 2.6.1.42), encoded by WP_009251127.1.
Subsystem: L-isoleucine biosynthesis V

- 2-oxoglutarate + L-isoleucine <-> (S)-3-methyl-2-oxopentanoate + L-glutamate in the system. branched-chain-amino-acid aminotransferase;isoleucine transaminase;L-isoleucine:2-oxoglutarate aminotransferase (EC 2.6.1.42), encoded by WP_009251127.1.
- (S)-3-methyl-2-oxopentanoate + coenzyme A + NAD+ <-> 2-methylbutanoyl-CoA + CO2 + NADH in the system. 2-keto-3-methyl-valerate dehydrogenase;3-methyl-2-oxopentanoate dehydrogenase (EC 1.2.1.25), encoded by WP_009251591.1 or WP_009255906.1.
Subsystem: L-isoleucine degradation I

- 2-oxoglutarate + L-isoleucine <-> (S)-3-methyl-2-oxopentanoate + L-glutamate in the system. branched-chain-amino-acid aminotransferase;isoleucine transaminase;L-isoleucine:2-oxoglutarate aminotransferase (EC 2.6.1.42), encoded by WP_009251127.1.
Subsystem: L-isoleucine degradation II

- LACT + H2O -> beta-D-galactopyranose + D-Glucose in the system. lactose beta-galactosidase;lactose galactohydrolase;lactase (EC 3.2.1.108), encoded by WP_009253705.1 or WP_009256295.1 or WP_156887065.1.
Subsystem: lactose degradation III

- betaine aldehyde + NAD+ + H2O <-> glycine betaine + NADH + 2 H+ in the system. betaine aldehyde dehydrogenase (EC 1.2.1.8), encoded by WP_009254996.1.
Subsystem: choline degradation I

- betaine aldehyde + NAD+ + H2O <-> glycine betaine + NADH + 2 H+ in the system. betaine aldehyde dehydrogenase (EC 1.2.1.8), encoded by WP_009254996.1.
Subsystem: choline degradation IV

- betaine aldehyde + NAD+ + H2O <-> glycine betaine + NADH + 2 H+ in the system. betaine aldehyde dehydrogenase (EC 1.2.1.8), encoded by WP_009254996.1.
Subsystem: glycine betaine biosynthesis I (Gram-negative bacteria)

- betaine aldehyde + NAD+ + H2O <-> glycine betaine + NADH + 2 H+ in the system. betaine aldehyde dehydrogenase (EC 1.2.1.8), encoded by WP_009254996.1.
Subsystem: glycine betaine biosynthesis II (Gram-positive bacteria)

- betaine aldehyde + NAD+ + H2O <-> glycine betaine + NADH + 2 H+ in the system. betaine aldehyde dehydrogenase (EC 1.2.1.8), encoded by WP_009254996.1.
Subsystem: glycine betaine biosynthesis III (plants)

- ATP + L-aspartate -> ADP + L-aspartyl-4-phosphate in the system. aspartate kinase;aspartokinase (EC 2.7.2.4), encoded by WP_009250865.1.
- L-aspartate 4-semialdehyde + NADP+ + phosphate <-> L-aspartyl-4-phosphate + NADPH + H+ in the system. aspartate semialdehyde dehydrogenase;aspartate-beta-semialdehyde dehydrogenase;aspartate-semialdehyde dehydrogenase (EC 1.2.1.11), encoded by WP_009252423.1.
Subsystem: 3-dehydroquinate biosynthesis II (archaea)

- ATP + L-aspartate -> ADP + L-aspartyl-4-phosphate in the system. aspartate kinase;aspartokinase (EC 2.7.2.4), encoded by WP_009250865.1.
- L-aspartate 4-semialdehyde + NADP+ + phosphate <-> L-aspartyl-4-phosphate + NADPH + H+ in the system. aspartate semialdehyde dehydrogenase;aspartate-beta-semialdehyde dehydrogenase;aspartate-semialdehyde dehydrogenase (EC 1.2.1.11), encoded by WP_009252423.1.
Subsystem: L-homoserine biosynthesis

- ATP + L-aspartate -> ADP + L-aspartyl-4-phosphate in the system. aspartate kinase;aspartokinase (EC 2.7.2.4), encoded by WP_009250865.1.
- L-aspartate 4-semialdehyde + NADP+ + phosphate <-> L-aspartyl-4-phosphate + NADPH + H+ in the system. aspartate semialdehyde dehydrogenase;aspartate-beta-semialdehyde dehydrogenase;aspartate-semialdehyde dehydrogenase (EC 1.2.1.11), encoded by WP_009252423.1.
Subsystem: ectoine biosynthesis

- ATP + L-aspartate -> ADP + L-aspartyl-4-phosphate in the system. aspartate kinase;aspartokinase (EC 2.7.2.4), encoded by WP_009250865.1.
- L-aspartate 4-semialdehyde + NADP+ + phosphate <-> L-aspartyl-4-phosphate + NADPH + H+ in the system. aspartate semialdehyde dehydrogenase;aspartate-beta-semialdehyde dehydrogenase;aspartate-semialdehyde dehydrogenase (EC 1.2.1.11), encoded by WP_009252423.1.
Subsystem: grixazone biosynthesis

- ATP + L-aspartate -> ADP + L-aspartyl-4-phosphate in the system. aspartate kinase;aspartokinase (EC 2.7.2.4), encoded by WP_009250865.1.
- L-aspartate 4-semialdehyde + NADP+ + phosphate <-> L-aspartyl-4-phosphate + NADPH + H+ in the system. aspartate semialdehyde dehydrogenase;aspartate-beta-semialdehyde dehydrogenase;aspartate-semialdehyde dehydrogenase (EC 1.2.1.11), encoded by WP_009252423.1.
Subsystem: norspermidine biosynthesis

- ATP + L-aspartate -> ADP + L-aspartyl-4-phosphate in the system. aspartate kinase;aspartokinase (EC 2.7.2.4), encoded by WP_009250865.1.
- L-aspartate 4-semialdehyde + NADP+ + phosphate <-> L-aspartyl-4-phosphate + NADPH + H+ in the system. aspartate semialdehyde dehydrogenase;aspartate-beta-semialdehyde dehydrogenase;aspartate-semialdehyde dehydrogenase (EC 1.2.1.11), encoded by WP_009252423.1.
Subsystem: spermidine biosynthesis II

- ammonium + ATP + L-aspartate -> AMP + L-asparagine + diphosphate + H+ in the system. L-aspartate:ammonia ligase (AMP-forming);asparagine synthetase (EC 6.3.1.1), encoded by WP_009255899.1.
Subsystem: L-asparagine biosynthesis II

- ATP + L-aspartate + L-citrulline -> AMP + L-arginino-succinate + diphosphate + H+ in the system. arginosuccinate synthetase;argininosuccinate synthase (EC 6.3.4.5), encoded by WP_009250906.1.
- L-arginino-succinate <-> L-arginine + fumarate in the system. argininosuccinate lyase;argininosuccinase (EC 4.3.2.1), encoded by WP_009252422.1.
Subsystem: nitric oxide biosynthesis II (mammals)

- L-Arabinose <-> L-ribulose in the system. L-arabinose isomerase (EC 5.3.1.4), encoded by WP_009254809.1.
- L-ribulose 5-phosphate <-> D-xylulose 5-phosphate in the system. L-ribulose-5-phosphate 4-epimerase (EC 5.1.3.4), encoded by WP_009254807.1.
Subsystem: L-arabinose degradation I

- scyllo-inositol + NAD+ <-> scyllo-inosose + NADH + H+ in the system. scyllo-inositol 2-dehydrogenase;scyllo-inositol 2-dehydrogenase (NAD+) (EC 1.1.1.370), encoded by WP_009254402.1. PMID 20133360.
- myo-inositol + NAD+ <-> scyllo-inosose + NADH + H+ in the system. myo-inositol 2-dehydrogenase (EC 1.1.1.18), encoded by WP_009250682.1 or WP_009252001.1 or WP_009252412.1. PMID 20133360.
Subsystem: myo-, chiro- and scyllo-inositol degradation

- chorismate + L-glutamine <-> anthranilate + L-glutamate + H+ + pyruvate in the system. anthranilate synthase (EC 4.1.3.27), encoded by WP_009256452.1 or WP_009256453.1 or WP_009256454.1.
Subsystem: 4-hydroxy-2(1H)-quinolone biosynthesis

- chorismate + L-glutamine <-> anthranilate + L-glutamate + H+ + pyruvate in the system. anthranilate synthase (EC 4.1.3.27), encoded by WP_009256452.1 or WP_009256453.1 or WP_009256454.1.
Subsystem: acridone alkaloid biosynthesis

- dTDP-4-dehydro-beta-L-rhamnose + NADH + H+ -> dTDP-L-pneumose + NAD+ in the system. dTDP-6-deoxy-L-talose 4-dehydrogenase (EC 1.1.1.339), encoded by WP_009253981.1.
Subsystem: superpathway of dTDP-glucose-derived O-antigen building blocks biosynthesis

- melibiose + H2O -> Galactose + D-Glucose in the system. alpha-galactosidase;melibiose alpha-galactosidase (EC 3.2.1.22), encoded by WP_009253065.1 or WP_009253937.1 or WP_009254210.1 or WP_009254303.1 or WP_009254643.1 or WP_009254782.1 or WP_016359907.1. PMID 5418105, 976079.
Subsystem: melibiose degradation

- 4,4'-diaponeurosporenal + NAD+ + H2O -> 4,4'-diaponeurosporenoate + NADH + 2 H+ in the system. 4,4'-diaponeurosporenal dehydrogenase, encoded by WP_009254416.1.
Subsystem: staphyloxanthin biosynthesis

- ditrans,octacis-undecaprenyldiphospho-[(N-acetyl-beta-D-glucosaminyl)-(1,4)-]-N-acetyl-alpha-D-muramoyl-L-alanyl-gamma-D-glutamyl-meso-2,6-diaminopimeloyl-D-alanyl-D-alanine + D-Alanyl-alanyl-poly(glycerolphosphate) + H2O -> di-trans,octa-cis-undecaprenyl phosphate + Gro-P-Teichoic-peptidoglycan + 2 H+ + di-trans,octa-cis-undecaprenyl diphosphate in the system. polyisoprenyl-major teichoic acid--peptidoglycan teichoic acid transferase, encoded by WP_009251231.1.
- N-acetyl-alpha-D-glucosaminyldiphospho-ditrans,octacis-undecaprenol + UDP-N-acetyl-alpha-D-mannosamine -> ManNAc-GlcNAc-PP-undecaprenol + H+ + UDP in the system. N-acetylglucosaminyldiphosphoundecaprenol N-acetyl-beta-D-mannosaminyltransferase;UDP-N-acetylmannosamine transferase (EC 2.4.1.187), encoded by WP_016360175.1 or WP_147747148.1.
Subsystem: poly(glycerol phosphate) wall teichoic acid biosynthesis

- L-alanine <-> D-alanine in the system. alanine racemase (EC 5.1.1.1), encoded by WP_009252836.1.
Subsystem: L-alanine degradation I

- 2-oxoglutarate + L-alanine <-> L-glutamate + pyruvate in the system. alanine aminotransferase;alanine:2-oxoglutarate aminotransferase;alanine transaminase;glutamatemdashpyruvate aminotransferase;L-alanine:2-oxoglutarate aminotransferase (EC 2.6.1.2), encoded by WP_016359766.1.
- 2-oxoglutarate + L-aspartate <-> L-glutamate + oxaloacetate in the system. aspartate aminotransferase;aspartate transaminase (EC 2.6.1.1), encoded by WP_009251492.1.
Subsystem: C4 photosynthetic carbon assimilation cycle, NAD-ME type

- 2-oxoglutarate + L-alanine <-> L-glutamate + pyruvate in the system. alanine aminotransferase;alanine:2-oxoglutarate aminotransferase;alanine transaminase;glutamatemdashpyruvate aminotransferase;L-alanine:2-oxoglutarate aminotransferase (EC 2.6.1.2), encoded by WP_016359766.1.
Subsystem: L-alanine biosynthesis II

- 2-oxoglutarate + L-alanine <-> L-glutamate + pyruvate in the system. alanine aminotransferase;alanine:2-oxoglutarate aminotransferase;alanine transaminase;glutamatemdashpyruvate aminotransferase;L-alanine:2-oxoglutarate aminotransferase (EC 2.6.1.2), encoded by WP_016359766.1.
Subsystem: L-alanine degradation III

- agmatine + H2O -> putrescine + urea in the system. agmatinase (EC 3.5.3.11), encoded by WP_009255006.1.
Subsystem: L-arginine degradation III (arginine decarboxylase/agmatinase pathway)

- agmatine + H2O -> putrescine + urea in the system. agmatinase (EC 3.5.3.11), encoded by WP_009255006.1.
Subsystem: putrescine biosynthesis I

- agmatine + H2O -> putrescine + urea in the system. agmatinase (EC 3.5.3.11), encoded by WP_009255006.1.
Subsystem: putrescine biosynthesis IV

- adenine + 5-phospho-alpha-D-ribose 1-diphosphate -> AMP + diphosphate in the system. adenine phosphoribosyltransferase (EC 2.4.2.7), encoded by WP_009250066.1.
Subsystem: (aminomethyl)phosphonate degradation

- adenine + 5-phospho-alpha-D-ribose 1-diphosphate -> AMP + diphosphate in the system. adenine phosphoribosyltransferase (EC 2.4.2.7), encoded by WP_009250066.1.
Subsystem: adenine and adenosine salvage I

- adenine + 5-phospho-alpha-D-ribose 1-diphosphate -> AMP + diphosphate in the system. adenine phosphoribosyltransferase (EC 2.4.2.7), encoded by WP_009250066.1.
Subsystem: adenine and adenosine salvage II

- adenine + 5-phospho-alpha-D-ribose 1-diphosphate -> AMP + diphosphate in the system. adenine phosphoribosyltransferase (EC 2.4.2.7), encoded by WP_009250066.1.
Subsystem: glyphosate degradation III

- S-adenosyl-L-homocysteine + H2O -> adenosine + L-homocysteine in the system. S-adenosylhomocysteine hydrolase;adenosylhomocysteinase (EC 3.3.1.1), encoded by WP_009256544.1.
- ATP + L-methionine + H2O -> diphosphate + phosphate + S-Adenosyl-L-methionine in the system. methionine adenosyltransferase;S-adenosylmethionine synthetase;S-adenosylmethionine synthase (EC 2.5.1.6), encoded by WP_009255289.1 or WP_009256228.1.
Subsystem: L-methionine degradation I (to L-homocysteine)

- ATP + coenzyme A + CPD66-39 -> AMP + diphosphate + Saturated-Fatty-Acyl-CoA in the system. fatty acid:CoA ligase (AMP-forming);Long-chain-fatty-acid--CoA ligase 5;fatty acid-CoA ligase;Long-chain-fatty-acid--CoA ligase ACSBG1;short chain acyl-CoA synthetase;Long-chain-fatty-acid--CoA ligase 6;fatty acyl-CoA synthetase;Long-chain-fatty-acid--CoA ligase 3;2,3,4-saturated fatty acyl-CoA ligase;long-chain acyl-CoA synthetase;Long-chain-fatty-acid--CoA ligase ACSBG2;Long-chain-fatty-acid--CoA ligase 4 (EC 6.2.1.3), encoded by WP_009256183.1.
Subsystem: fatty acid beta-oxidation (peroxisome, yeast)

- ATP + coenzyme A + CPD66-39 -> AMP + diphosphate + Saturated-Fatty-Acyl-CoA in the system. fatty acid:CoA ligase (AMP-forming);Long-chain-fatty-acid--CoA ligase 5;fatty acid-CoA ligase;Long-chain-fatty-acid--CoA ligase ACSBG1;short chain acyl-CoA synthetase;Long-chain-fatty-acid--CoA ligase 6;fatty acyl-CoA synthetase;Long-chain-fatty-acid--CoA ligase 3;2,3,4-saturated fatty acyl-CoA ligase;long-chain acyl-CoA synthetase;Long-chain-fatty-acid--CoA ligase ACSBG2;Long-chain-fatty-acid--CoA ligase 4 (EC 6.2.1.3), encoded by WP_009256183.1.
Subsystem: fatty acid beta-oxidation I

- ATP + coenzyme A + CPD66-39 -> AMP + diphosphate + Saturated-Fatty-Acyl-CoA in the system. fatty acid:CoA ligase (AMP-forming);Long-chain-fatty-acid--CoA ligase 5;fatty acid-CoA ligase;Long-chain-fatty-acid--CoA ligase ACSBG1;short chain acyl-CoA synthetase;Long-chain-fatty-acid--CoA ligase 6;fatty acyl-CoA synthetase;Long-chain-fatty-acid--CoA ligase 3;2,3,4-saturated fatty acyl-CoA ligase;long-chain acyl-CoA synthetase;Long-chain-fatty-acid--CoA ligase ACSBG2;Long-chain-fatty-acid--CoA ligase 4 (EC 6.2.1.3), encoded by WP_009256183.1.
Subsystem: fatty acid beta-oxidation II (peroxisome)

- ATP + coenzyme A + CPD66-39 -> AMP + diphosphate + Saturated-Fatty-Acyl-CoA in the system. fatty acid:CoA ligase (AMP-forming);Long-chain-fatty-acid--CoA ligase 5;fatty acid-CoA ligase;Long-chain-fatty-acid--CoA ligase ACSBG1;short chain acyl-CoA synthetase;Long-chain-fatty-acid--CoA ligase 6;fatty acyl-CoA synthetase;Long-chain-fatty-acid--CoA ligase 3;2,3,4-saturated fatty acyl-CoA ligase;long-chain acyl-CoA synthetase;Long-chain-fatty-acid--CoA ligase ACSBG2;Long-chain-fatty-acid--CoA ligase 4 (EC 6.2.1.3), encoded by WP_009256183.1.
Subsystem: fatty acid beta-oxidation VI (peroxisome)

- acetyl-CoA + L-serine -> O-acetyl-L-serine + coenzyme A in the system. serine acetyltransferase;serine O-acetyltransferase (EC 2.3.1.30), encoded by WP_009253788.1.
- O-acetyl-L-serine + hydrogen sulfide <-> acetate + L-cysteine + H+ in the system. cysteine synthase;L-cysteine synthase;O-acetylserine sulfhydrylase (EC 2.5.1.47), encoded by WP_016359966.1.
Subsystem: L-cysteine biosynthesis I

- Neu5Ac <-> N-Acetyl-D-mannosamine + pyruvate in the system. N-acetylneuraminate lyase (EC 4.1.3.3), encoded by WP_009255096.1 or WP_009256206.1 or WP_044983967.1 or WP_081702480.1.
- N-acetyl-D-mannosamine 6-phosphate <-> N-Acetyl-D-glucosamine 6-phosphate in the system. N-acetylmannosamine-6-phosphate 2-epimerase (EC 5.1.3.9), encoded by WP_009255094.1 or WP_009256201.1.
Subsystem: N-acetylneuraminate and N-acetylmannosamine degradation I

- Neu5Ac <-> N-Acetyl-D-mannosamine + pyruvate in the system. N-acetylneuraminate lyase (EC 4.1.3.3), encoded by WP_009255096.1 or WP_009256206.1 or WP_044983967.1 or WP_081702480.1.
Subsystem: N-acetylneuraminate and N-acetylmannosamine degradation II

- 2-oxoglutarate + N-acetyl-L-ornithine <-> N-acetyl-L-glutamate 5-semialdehyde + L-glutamate in the system. acetylornithine aminotransferase;acetylornithine transaminase;N-acetylornithine aminotransferase (EC 2.6.1.11), encoded by WP_025485136.1.
- N-acetyl-L-glutamate + ATP <-> ADP + N-acetylglutamyl-phosphate in the system. acetylglutamate kinase (EC 2.7.2.8), encoded by WP_009250896.1.
Subsystem: L-ornithine biosynthesis I

- O-acetyl-L-homoserine + hydrogen sulfide <-> acetate + L-homocysteine + H+ in the system. O-acetylhomoserine sulfhydrylase (EC 2.5.1.49), encoded by WP_009250801.1 or WP_009252832.1.
Subsystem: L-homocysteine biosynthesis

- UDP-N,N'-diacetylbacillosamine + tri-trans,hepta-cis-undecaprenyl phosphate -> N,N'-diacetyl-alpha-D-bacillosaminyl-diphospho-tri-trans,hepta-cis-undecaprenol + UMP in the system. N,N'-diacetylbacilliosaminyl-1-phosphate transferase (EC 2.7.8.36), encoded by WP_009251381.1. PMID 16618123.
- N,N'-diacetyl-alpha-D-bacillosaminyl-diphospho-tri-trans,hepta-cis-undecaprenol + UDP-alpha-D-galactose -> alpha-D-galactosyl-(1rarr3)-N,N'-diacetyl-alpha-D-bacillosaminyl-diphospho-di-trans,octa-cis-undecaprenol + H+ + UDP in the system. galactosaminyl-alpha1,3-N,N'-diacetylbacillosaminyl-alpha1-diphospho-di-trans,octa-cis-undecaprenol synthase, encoded by WP_009251379.1. PMID 21542610.
Subsystem: protein O-glycosylation (Neisseria)

- 2 acetyl-CoA <-> acetoacetyl-CoA + coenzyme A in the system. acetyl-CoA C-acetyltransferase;acetoacetyl-CoA thiolase;acetyl-CoA acetyltransferase;acetoacetyl-CoA beta-ketothiolase (EC 2.3.1.9), encoded by WP_009254800.1 or WP_016360081.1.
- NAD+ + (S)-3-hydroxybutanoyl-CoA <-> acetoacetyl-CoA + NADH + H+ in the system. (S)-3-hydroxybutyryl-CoA dehydrogenase;hydroxybutyryl-coA dehydrogenase;(S)-3-hydroxybutanoyl-CoA dehydrogeanse (EC 1.1.1.35), encoded by WP_009255232.1.
Subsystem: (R)- and (S)-3-hydroxybutanoate biosynthesis (engineered)

- 2 acetyl-CoA <-> acetoacetyl-CoA + coenzyme A in the system. acetyl-CoA C-acetyltransferase;acetoacetyl-CoA thiolase;acetyl-CoA acetyltransferase;acetoacetyl-CoA beta-ketothiolase (EC 2.3.1.9), encoded by WP_009254800.1 or WP_016360081.1.
- NAD+ + (S)-3-hydroxybutanoyl-CoA <-> acetoacetyl-CoA + NADH + H+ in the system. (S)-3-hydroxybutyryl-CoA dehydrogenase;hydroxybutyryl-coA dehydrogenase;(S)-3-hydroxybutanoyl-CoA dehydrogeanse (EC 1.1.1.35), encoded by WP_009255232.1.
Subsystem: 2-methylpropene degradation

- 2 acetyl-CoA <-> acetoacetyl-CoA + coenzyme A in the system. acetyl-CoA C-acetyltransferase;acetoacetyl-CoA thiolase;acetyl-CoA acetyltransferase;acetoacetyl-CoA beta-ketothiolase (EC 2.3.1.9), encoded by WP_009254800.1 or WP_016360081.1.
Subsystem: acetoacetate degradation (to acetyl CoA)

- 2 acetyl-CoA <-> acetoacetyl-CoA + coenzyme A in the system. acetyl-CoA C-acetyltransferase;acetoacetyl-CoA thiolase;acetyl-CoA acetyltransferase;acetoacetyl-CoA beta-ketothiolase (EC 2.3.1.9), encoded by WP_009254800.1 or WP_016360081.1.
- butanoyl-CoA + ETF-Oxidized + H+ <-> crotonyl-CoA + ETF-Reduced in the system. butyryl-CoA dehydrogenase;butanoyl-CoA dehydrogenase (EC 1.3.8.1), encoded by WP_009255231.1 or WP_016360122.1. PMID 13130521, 13319294, 13130522, 7601336.
Subsystem: acetyl-CoA fermentation to butanoate II

- 2 acetyl-CoA <-> acetoacetyl-CoA + coenzyme A in the system. acetyl-CoA C-acetyltransferase;acetoacetyl-CoA thiolase;acetyl-CoA acetyltransferase;acetoacetyl-CoA beta-ketothiolase (EC 2.3.1.9), encoded by WP_009254800.1 or WP_016360081.1.
Subsystem: ethylmalonyl-CoA pathway

- 2 acetyl-CoA <-> acetoacetyl-CoA + coenzyme A in the system. acetyl-CoA C-acetyltransferase;acetoacetyl-CoA thiolase;acetyl-CoA acetyltransferase;acetoacetyl-CoA beta-ketothiolase (EC 2.3.1.9), encoded by WP_009254800.1 or WP_016360081.1.
Subsystem: isoprene biosynthesis II (engineered)

- coenzyme A + 2 Oxidized-ferredoxins + pyruvate <-> acetyl-CoA + CO2 + H+ + 2 Reduced-ferredoxins in the system. pyruvate synthase;pyruvate:ferredoxin oxidoreductase;pyruvate ferredoxin oxidoreductase;pyruvate-ferredoxin oxidoreductase (EC 1.2.7.1), encoded by WP_009250725.1.
- 2 acetyl-CoA <-> acetoacetyl-CoA + coenzyme A in the system. acetyl-CoA C-acetyltransferase;acetoacetyl-CoA thiolase;acetyl-CoA acetyltransferase;acetoacetyl-CoA beta-ketothiolase (EC 2.3.1.9), encoded by WP_009254800.1 or WP_016360081.1.
Subsystem: isopropanol biosynthesis (engineered)

- 2 acetyl-CoA <-> acetoacetyl-CoA + coenzyme A in the system. acetyl-CoA C-acetyltransferase;acetoacetyl-CoA thiolase;acetyl-CoA acetyltransferase;acetoacetyl-CoA beta-ketothiolase (EC 2.3.1.9), encoded by WP_009254800.1 or WP_016360081.1.
Subsystem: ketogenesis

- 2 acetyl-CoA <-> acetoacetyl-CoA + coenzyme A in the system. acetyl-CoA C-acetyltransferase;acetoacetyl-CoA thiolase;acetyl-CoA acetyltransferase;acetoacetyl-CoA beta-ketothiolase (EC 2.3.1.9), encoded by WP_009254800.1 or WP_016360081.1.
Subsystem: ketolysis

- 2 acetyl-CoA <-> acetoacetyl-CoA + coenzyme A in the system. acetyl-CoA C-acetyltransferase;acetoacetyl-CoA thiolase;acetyl-CoA acetyltransferase;acetoacetyl-CoA beta-ketothiolase (EC 2.3.1.9), encoded by WP_009254800.1 or WP_016360081.1.
Subsystem: mevalonate pathway I

- 2 acetyl-CoA <-> acetoacetyl-CoA + coenzyme A in the system. acetyl-CoA C-acetyltransferase;acetoacetyl-CoA thiolase;acetyl-CoA acetyltransferase;acetoacetyl-CoA beta-ketothiolase (EC 2.3.1.9), encoded by WP_009254800.1 or WP_016360081.1.
Subsystem: mevalonate pathway II (archaea)

- 2 acetyl-CoA <-> acetoacetyl-CoA + coenzyme A in the system. acetyl-CoA C-acetyltransferase;acetoacetyl-CoA thiolase;acetyl-CoA acetyltransferase;acetoacetyl-CoA beta-ketothiolase (EC 2.3.1.9), encoded by WP_009254800.1 or WP_016360081.1.
Subsystem: mevalonate pathway III (archaea)

- 2 acetyl-CoA <-> acetoacetyl-CoA + coenzyme A in the system. acetyl-CoA C-acetyltransferase;acetoacetyl-CoA thiolase;acetyl-CoA acetyltransferase;acetoacetyl-CoA beta-ketothiolase (EC 2.3.1.9), encoded by WP_009254800.1 or WP_016360081.1.
Subsystem: polyhydroxybutanoate biosynthesis

- coenzyme A + 2 Oxidized-ferredoxins + pyruvate <-> acetyl-CoA + CO2 + H+ + 2 Reduced-ferredoxins in the system. pyruvate synthase;pyruvate:ferredoxin oxidoreductase;pyruvate ferredoxin oxidoreductase;pyruvate-ferredoxin oxidoreductase (EC 1.2.7.1), encoded by WP_009250725.1.
- 2 acetyl-CoA <-> acetoacetyl-CoA + coenzyme A in the system. acetyl-CoA C-acetyltransferase;acetoacetyl-CoA thiolase;acetyl-CoA acetyltransferase;acetoacetyl-CoA beta-ketothiolase (EC 2.3.1.9), encoded by WP_009254800.1 or WP_016360081.1.
Subsystem: pyruvate fermentation to acetone

- H+ + 2 pyruvate -> (S)-2-acetolactate + CO2 in the system. pyruvate:pyruvate acetaldehydetransferase (decarboxylating);alpha-acetolactate synthase;(S)-2-acetolactate synthase (EC 2.2.1.6), encoded by WP_009252361.1 or WP_009252638.1 or WP_009252639.1 or WP_009252640.1 or WP_016360239.1.
Subsystem: pyruvate fermentation to (R)-acetoin I

- H+ + 2 pyruvate -> (S)-2-acetolactate + CO2 in the system. pyruvate:pyruvate acetaldehydetransferase (decarboxylating);alpha-acetolactate synthase;(S)-2-acetolactate synthase (EC 2.2.1.6), encoded by WP_009252361.1 or WP_009252638.1 or WP_009252639.1 or WP_009252640.1 or WP_016360239.1.
Subsystem: pyruvate fermentation to (R)-acetoin II

- H+ + 2 pyruvate -> (S)-2-acetolactate + CO2 in the system. pyruvate:pyruvate acetaldehydetransferase (decarboxylating);alpha-acetolactate synthase;(S)-2-acetolactate synthase (EC 2.2.1.6), encoded by WP_009252361.1 or WP_009252638.1 or WP_009252639.1 or WP_009252640.1 or WP_016360239.1.
Subsystem: pyruvate fermentation to (S)-acetoin

- H+ + 2 pyruvate -> (S)-2-acetolactate + CO2 in the system. pyruvate:pyruvate acetaldehydetransferase (decarboxylating);alpha-acetolactate synthase;(S)-2-acetolactate synthase (EC 2.2.1.6), encoded by WP_009252361.1 or WP_009252638.1 or WP_009252639.1 or WP_009252640.1 or WP_016360239.1.
- (S)-2-acetolactate + NADPH + H+ -> (2R)-2,3-dihydroxy-3-methylbutanoate + NADP+ in the system. (R)-2,3-dihydroxy-3-methylbutanoate isomeroreductase;(2R)-2,3-dihydroxy-3-methylbutanoate:NADP+ oxidoreductase (isomerizing) (EC 1.1.1.86), encoded by WP_009252641.1.
Subsystem: pyruvate fermentation to isobutanol (engineered)

- dalcochinin-8'-O-beta-glucoside + H2O -> dalcochinin + D-Glucose in the system. dalcochinase, encoded by WP_009254393.1.
Subsystem: dalcochinin biosynthesis

- acetate + ATP <-> acetyl phosphate + ADP in the system. acetate kinase (EC 2.7.2.1), encoded by WP_009256030.1 or WP_009256456.1.
- acetyl-CoA + phosphate <-> acetyl phosphate + coenzyme A in the system. phosphate acetyltransferase;phosphotransacetylase (EC 2.3.1.8), encoded by WP_009256457.1 or WP_025483877.1.
Subsystem: acetate and ATP formation from acetyl-CoA I

- acetate + ATP <-> acetyl phosphate + ADP in the system. acetate kinase (EC 2.7.2.1), encoded by WP_009256030.1 or WP_009256456.1.
- acetyl-CoA + phosphate <-> acetyl phosphate + coenzyme A in the system. phosphate acetyltransferase;phosphotransacetylase (EC 2.3.1.8), encoded by WP_009256457.1 or WP_025483877.1.
Subsystem: acetylene degradation

- acetate + ATP <-> acetyl phosphate + ADP in the system. acetate kinase (EC 2.7.2.1), encoded by WP_009256030.1 or WP_009256456.1.
- acetyl-CoA + phosphate <-> acetyl phosphate + coenzyme A in the system. phosphate acetyltransferase;phosphotransacetylase (EC 2.3.1.8), encoded by WP_009256457.1 or WP_025483877.1.
Subsystem: ethanolamine utilization

- acetate + ATP <-> acetyl phosphate + ADP in the system. acetate kinase (EC 2.7.2.1), encoded by WP_009256030.1 or WP_009256456.1.
Subsystem: glycine degradation (Stickland reaction)

- acetate + ATP <-> acetyl phosphate + ADP in the system. acetate kinase (EC 2.7.2.1), encoded by WP_009256030.1 or WP_009256456.1.
- acetyl-CoA + phosphate <-> acetyl phosphate + coenzyme A in the system. phosphate acetyltransferase;phosphotransacetylase (EC 2.3.1.8), encoded by WP_009256457.1 or WP_025483877.1.
Subsystem: methanogenesis from acetate

- acetate + ATP <-> acetyl phosphate + ADP in the system. acetate kinase (EC 2.7.2.1), encoded by WP_009256030.1 or WP_009256456.1.
- 5-10-METHENYL-THF-GLU-N + H2O <-> FORMYL-THF-GLU-N + H+ in the system. methenyl tetrahydrofolate cyclohydrolase;methenyltetrahydrofolate cyclohydrolase;5,10-methenyltetrahydrofolate 5-hydrolase (decyclizing);5,10-methenyl-tetrahydropteroyl-[gamma-Glu] 5-hydrolase (decyclizing) (EC 3.5.4.9), encoded by WP_009252827.1.
Subsystem: purine nucleobases degradation I (anaerobic)

- acetate + ATP <-> acetyl phosphate + ADP in the system. acetate kinase (EC 2.7.2.1), encoded by WP_009256030.1 or WP_009256456.1.
- acetyl-CoA + phosphate <-> acetyl phosphate + coenzyme A in the system. phosphate acetyltransferase;phosphotransacetylase (EC 2.3.1.8), encoded by WP_009256457.1 or WP_025483877.1.
Subsystem: pyruvate fermentation to acetate II

- UDP-N-acetyl-alpha-D-glucosamine -> UDP-2-acetamido-2,6-dideoxy-alpha-D-xylo-hex-4-ulose + H2O in the system. UDP-N-acetylglucosamine 4,6-dehydratase (configuration-retaining);UDP-N-acetylglucosamine C-6 dehydratase (EC 4.2.1.135), encoded by WP_009251384.1. PMID 6286454, 16286454, 21506607.
Subsystem: 2-acetamido-4-amino-2,4,6-trideoxy-alpha-D-galactosyl-diphospho-ditrans,octacis-undecaprenol biosynthesis

- UDP-N-acetyl-alpha-D-glucosamine -> UDP-2-acetamido-2,6-dideoxy-alpha-D-xylo-hex-4-ulose + H2O in the system. UDP-N-acetylglucosamine 4,6-dehydratase (configuration-retaining);UDP-N-acetylglucosamine C-6 dehydratase (EC 4.2.1.135), encoded by WP_009251384.1. PMID 6286454, 16286454, 21506607.
- 2-oxoglutarate + UDP-N-acetylbacillosamine <-> UDP-2-acetamido-2,6-dideoxy-alpha-D-xylo-hex-4-ulose + L-glutamate in the system. UDP-4-amino-4,6-dideoxy-alpha-D-N-acetyl-D-glucosamine transaminase (EC 2.6.1.34), encoded by WP_009251382.1.
Subsystem: UDP-N,N'-diacetylbacillosamine biosynthesis

- UDP-N-acetyl-alpha-D-glucosamine -> UDP-2-acetamido-2,6-dideoxy-alpha-D-xylo-hex-4-ulose + H2O in the system. UDP-N-acetylglucosamine 4,6-dehydratase (configuration-retaining);UDP-N-acetylglucosamine C-6 dehydratase (EC 4.2.1.135), encoded by WP_009251384.1. PMID 6286454, 16286454, 21506607.
Subsystem: UDP-N-acetyl-alpha-D-fucosamine biosynthesis

- UDP-N-acetyl-alpha-D-glucosamine -> UDP-2-acetamido-2,6-dideoxy-alpha-D-xylo-hex-4-ulose + H2O in the system. UDP-N-acetylglucosamine 4,6-dehydratase (configuration-retaining);UDP-N-acetylglucosamine C-6 dehydratase (EC 4.2.1.135), encoded by WP_009251384.1. PMID 6286454, 16286454, 21506607.
Subsystem: UDP-N-acetyl-alpha-D-quinovosamine biosynthesis

- UDP-N-acetyl-alpha-D-glucosamine -> UDP-2-acetamido-2,6-dideoxy-alpha-D-xylo-hex-4-ulose + H2O in the system. UDP-N-acetylglucosamine 4,6-dehydratase (configuration-retaining);UDP-N-acetylglucosamine C-6 dehydratase (EC 4.2.1.135), encoded by WP_009251384.1. PMID 6286454, 16286454, 21506607.
Subsystem: UDP-yelosamine biosynthesis

- Acyl carrier protein + 3-phospho-D-glyceroyl-phosphate + H2O -> D-Glyceryl-ACP + 2 phosphate in the system. 1,3-bisphosphoglycerate:acyl-carrier protein glyceryltransferase, encoded by WP_009251262.1.
- 3-phospho-L-serine + L-glutamate -> N-[(2S)-2-amino-2-carboxyethyl]-L-glutamate + phosphate in the system. N-(2-amino-2-carboxyethyl)-L-glutamate synthase (EC 2.5.1.140), encoded by WP_002571055.1.
Subsystem: zwittermicin A biosynthesis

- 3-oxo-cis-D9-hexadecenoyl-ACPs + NADPH + H+ -> 3-hydroxy-cis-D9-hexaecenoyl-ACPs + NADP+ in the system. 3-oxo-cis-Delta9-hexadecenoyl-[acp] reductase (EC 1.1.1.100), encoded by WP_009253731.1 or WP_009254853.1.
- 3-oxo-cis-D7-tetradecenoyl-ACPs + NADPH + H+ -> 3-hydroxy-cis-D7-tetraecenoyl-ACPs + NADP+ in the system. 3-oxo-cis-Delta7-tetradecenoyl-[acp] reductase (EC 1.1.1.100), encoded by WP_009253731.1 or WP_009254853.1.
Subsystem: palmitoleate biosynthesis I (from (5Z)-dodec-5-enoate)

- 2-deoxy-scyllo-inosamine + NAD(P)+ -> 3-amino-2,3-dideoxy-scyllo-inosose + NADH-P-OR-NOP + H+ in the system. 2-deoxy-scyllo-inosamine dehydrogenase (EC 1.1.1.329), encoded by WP_016360063.1.
Subsystem: kanamycin biosynthesis

- 2-deoxy-scyllo-inosamine + NAD(P)+ -> 3-amino-2,3-dideoxy-scyllo-inosose + NADH-P-OR-NOP + H+ in the system. 2-deoxy-scyllo-inosamine dehydrogenase (EC 1.1.1.329), encoded by WP_016360063.1.
Subsystem: paromamine biosynthesis I

- BCAA-dehydrogenase-DH-lipoyl + NAD+ <-> BCAA-dehydrogenase-lipoyl + NADH + H+ in the system. dihydrolipoamide dehydrogenase;dihydrolipoyl dehydrogenase;lipoamide acyltransferase N6-(dihydrolipoyl)lysine:NAD+ oxidoreductase (EC 1.8.1.4), encoded by WP_009251591.1 or WP_009255906.1. PMID 13767908, 13471525, 16746974, 10966480.
Subsystem: 2-oxoisovalerate decarboxylation to isobutanoyl-CoA

- furan-2,5-dicarboxylate + H+ -> 2-furoate + CO2 in the system. 2,5-furan decarboxylase, encoded by WP_009253291.1.
Subsystem: 5-hydroxymethylfurfural degradation

- S-methyl-5-thio-alpha-D-ribose 1-phosphate -> 5-(methylsulfanyl)-ribulose 1-phosphate in the system. 5-methylthioribose-1-phosphate isomerase (EC 5.3.1.23), encoded by WP_147747079.1.
Subsystem: S-methyl-5-thio-alpha-D-ribose 1-phosphate degradation II

- pseudooxynicotine + oxygen + H2O -> 4-oxo-4-(pyridin-3-yl)butanal + hydrogen peroxide + methylamine in the system. pesudooxynicotine oxidase;pseudooxynicotine oxidase (EC 1.4.3.24), encoded by WP_009252338.1 or WP_009256088.1 or WP_009256600.1 or WP_033139271.1.
- 4-oxo-4-(pyridin-3-yl)butanal + NADP+ + H2O -> 4-oxo-4-(3-pyridyl)-butanoate + NADPH + 2 H+ in the system. 3-succinoylsemialdehyde-pyridine dehydrogenase (EC 1.2.1.83), encoded by WP_009252338.1 or WP_009256088.1 or WP_009256600.1 or WP_033139271.1.
Subsystem: nicotine degradation IV

- 3-Oxoacyl-[acyl-carrier protein] + NADPH + H+ -> NADP+ + (R)-3-Hydroxyacyl-[acyl-carrier protein] in the system. NADPH-dependent beta-ketoacyl reductase;(3R)-3-hydroxyacyl-[acyl-carrier protein]:NADP+ oxidoreductase;3-oxoacyl-[ACP] reductase (EC 2.3.1.86, 2.3.1.85, 1.1.1.100), encoded by WP_009253731.1 or WP_009254853.1 or WP_009255270.1.
Subsystem: fatty acid elongation -- saturated

- 2-oxoglutaramate + H2O -> 2-oxoglutarate + ammonium in the system. 2-oxoglutaramate amidase;2-oxoglutaramate omega-amidase;2-ketoglutaramate amidase (EC 3.5.1.111), encoded by WP_009250217.1. PMID 21288482.
Subsystem: nicotine degradation I (pyridine pathway)

- 2-carboxymethyl-3-hydroxyphenylpropanoyl-CoA + NAD+ -> benzoylsuccinyl-CoA + NADH + H+ in the system. 2-carboxymethyl-3-hydroxyphenylpropanoyl-CoA dehydrogenase, encoded by WP_009250821.1.
Subsystem: toluene degradation to benzoyl-CoA (anaerobic)

- 4-Hydroxy-2-oxoglutarate <-> glyoxylate + pyruvate in the system. 4-hydroxy-2-oxoglutarate aldolase;4-hydroxy-2-ketoglutarate aldolase (EC 4.1.3.16), encoded by WP_009251584.1.
Subsystem: trans-4-hydroxy-L-proline degradation I

- 8 isopentenyl diphosphate + (2E,6E)-farnesyl diphosphate -> 8 diphosphate + di-trans,octa-cis-undecaprenyl diphosphate in the system. di-trans,poly-cis-decaprenyl diphosphate:isopentenyl-diphosphate undecaprenylcistransferase (EC 2.5.1.31), encoded by WP_009253071.1.
- di-trans,octa-cis-undecaprenyl diphosphate + H2O -> di-trans,octa-cis-undecaprenyl phosphate + H+ + phosphate in the system. undecaprenyl pyrophosphate phosphatase (EC 3.6.1.27), encoded by WP_025485933.1.
Subsystem: di-trans,poly-cis-undecaprenyl phosphate biosynthesis

- glucosyl-oleandomycin + H2O -> D-Glucose + oleandomycin in the system. glucosyl-oleandomycin glucohydrolase, encoded by WP_009251723.1 or WP_009252353.1 or WP_009253306.1 or WP_009255442.1. PMID 1530845.
- ATP + H2O -> ADP + H+ + phosphate in the system. glucosyl-oleandomycin-exporting ATPase (EC 7.6.2.2), encoded by WP_009250097.1 or WP_009251790.1 or WP_009252473.1 or WP_009252840.1 or WP_009254926.1 or WP_009255412.1 or WP_016360043.1 or WP_016360075.1.
Subsystem: oleandomycin activation/inactivation

- 3-oxo-cis-vaccenoyl-ACPs + NADPH + H+ -> NADP+ + (R)-3-hydroxy-cis-vacc-11-enoyl-[acp] in the system. 3-oxo-cis-vaccenoyl-[acp] reductase (EC 1.1.1.100), encoded by WP_009253731.1 or WP_009254853.1.
Subsystem: cis-vaccenate biosynthesis

- N5-methyl-L-glutamine + H2O <-> ammonium + N-methyl-L-glutamate in the system. N-methyl-L-glutamate synthase (EC 2.1.1.21), encoded by WP_009255854.1. PMID 20472738.
Subsystem: methylamine degradation II

- acetyl-CoA + Acyl carrier protein <-> Acetyl-ACP + coenzyme A in the system. [acyl-carrier-protein] S-acetyltransferase;acetyl CoA:ACP transacylase;acetyl-CoA:ACP transacylase (EC 2.3.1.86, 2.3.1.85, 2.3.1.38), encoded by WP_009254849.1.
Subsystem: fatty acid biosynthesis initiation II

- acetyl-CoA + Acyl carrier protein <-> Acetyl-ACP + coenzyme A in the system. [acyl-carrier-protein] S-acetyltransferase;acetyl CoA:ACP transacylase;acetyl-CoA:ACP transacylase (EC 2.3.1.86, 2.3.1.85, 2.3.1.38), encoded by WP_009254849.1.
Subsystem: superpathway of fatty acid biosynthesis initiation (E. coli)

- D-xylonate -> 2-dehydro-3-deoxy-D-arabinonate + H2O in the system. D-xylonate dehydratase (EC 4.2.1.82), encoded by WP_016360300.1.
- 2-dehydro-3-deoxy-D-arabinonate <-> glycolaldehyde + pyruvate in the system. 2-dehydro-3-deoxy-D-arabinonate aldolase;2-dehydro-3-deoxy-D-pentonate aldolase (EC 4.1.2.28), encoded by WP_009255661.1.
Subsystem: D-xylose degradation IV

- D-xylonate -> 2-dehydro-3-deoxy-D-arabinonate + H2O in the system. D-xylonate dehydratase (EC 4.2.1.82), encoded by WP_016360300.1.
- 2-dehydro-3-deoxy-D-arabinonate <-> glycolaldehyde + pyruvate in the system. 2-dehydro-3-deoxy-D-arabinonate aldolase;2-dehydro-3-deoxy-D-pentonate aldolase (EC 4.1.2.28), encoded by WP_009255661.1.
Subsystem: ethylene glycol biosynthesis (engineered)

- L-threonine 3-O-phosphate + H+ -> CO2 + (R)-1-amino-2-propanol O-2-phosphate in the system. L-threonine-O-3-phosphate decarboxylase;threonine-phosphate decarboxylase (EC 4.1.1.81), encoded by WP_009250791.1 or WP_016360237.1.
Subsystem: aminopropanol phosphate biosynthesis I

- 4 ATP + (3R)-3-amino-4-phenylbutan-2-one-[NRPS-pcp] + L-ornithine + L-leucine + L-proline + L-valine -> 4 AMP + 5-amino-2-(2-{[1-(2-amino-3-phenylpropanoyl)pyrrolidin-2-yl]formamido}-3-methylbutanamido)-N-(5-methyl-2-oxohexan-3-yl)pentanamide-[acp] + 4 diphosphate + 4 H+ in the system. D-phenylalanyl-L-prolyl-L-valyl-L-ornithyl-L-leucyl-[NRPS-pcp] synthetase, encoded by WP_009256186.1.
- 2 5-amino-2-(2-{[1-(2-amino-3-phenylpropanoyl)pyrrolidin-2-yl]formamido}-3-methylbutanamido)-N-(5-methyl-2-oxohexan-3-yl)pentanamide-[acp] -> gramicidin S + 2 ACP + 2 H+ in the system. gramicidin S synthase, encoded by WP_009256186.1.
Subsystem: gramicidin S biosynthesis

- 2E-11Z-icosa-2-11-dienoyl-ACPs + NADH + H+ -> 11Z-icos-11-enoyl-ACPs + NAD+ in the system. (2E,11Z)-icosa-2,11-dienoyl-[acp] reductase (EC 1.3.1.9), encoded by WP_009254855.1.
Subsystem: gondoate biosynthesis (anaerobic)

- coenzyme M + Methylated-MttC-Proteins -> methyl-CoM + MttC-Proteins + H+ in the system. methylated MttC protein:CoM methyltransferase (EC 2.1.1.247), encoded by WP_009253422.1.
Subsystem: methanogenesis from trimethylamine

- (R)-NADHX -> (S)-NADHX in the system. NADHX epimerase (EC 5.1.99.6), encoded by WP_049940121.1. PMID 21994945.
Subsystem: NADH repair

- ATP + coenzyme A + 3-[(3aS,4S,7aS)-7a-methyl-1,5-dioxo-octahydro-1H-inden-4-yl]propanoate -> AMP + 3-[(3aS,4S,7aS)-7a-methyl-1,5-dioxo-octahydro-1H-inden-4-yl]propanoyl-CoA + diphosphate in the system. 3-[(3aS,4S,7aS)-7a-methyl-1,5-dioxo-octahydro-1H-inden-4-yl]propanoyl:CoA ligase;acyl-CoA synthetase (EC 6.2.1.41), encoded by WP_009255519.1.
- coenzyme A + 1-propanal + NAD+ <-> NADH + propanoyl-CoA + H+ in the system. CoA-dependent propionaldehyde dehydrogenase;propanal dehydrogenase (EC 1.2.1.87), encoded by WP_009252939.1.
Subsystem: androstenedione degradation